KBase model GCF_001767275.1: Fatty acid biosynthesis
Organism: Pediococcus acidilactici
26 reactions and 11 genes.
The model file names no subsystems; reactions are grouped by the subsystem or pathway that their identifiers have in BiGG, VMH, KEGG or MetaCyc, so a group may be only a fragment of its pathway.

- ATP + H2CO3 + Holo-[carboxylase] <-> ADP + Phosphate + H+ + Carboxybiotin-carboxyl-carrier protein in the cytosol. biotin-carboxyl-carrier-protein:carbon-dioxide ligase (ADP-forming) (EC 6.3.4.14), encoded by A4V11_RS01245 and A4V11_RS01255 and A4V11_RS04965 and A4V11_RS04970.
- NADH + 2 H+ + (2E)-Dodecenoyl-[acp] -> NAD + Dodecanoyl-ACP in the cytosol. Dodecanoyl-[acyl-carrier protein]:malonyl-CoA C-acyltransferase(decarboxylating, oxoacyl- and enoyl-reducing) (EC 1.3.1.9, 2.3.1.86), encoded by A4V11_RS01270.
- Dodecanoyl-ACP + Malonyl-acyl-carrierprotein- -> CO2 + 3-oxotetradecanoyl-acp + ACP in the cytosol. dodecanoyl-[acyl-carrier-protein]:malonyl-[acyl-carrier-protein] C-acyltransferase (decarboxylating) (EC 2.3.1.179, 2.3.1.180, 2.3.1.41), encoded by A4V11_RS04975 and A4V11_RS01220 and A4V11_RS01240.
- NADP + HMA <-> NADPH + 3-oxotetradecanoyl-acp in the cytosol. (3R)-3-Hydroxytetradecanoyl-[acyl-carrier-protein]:NADP+ oxidoreductase (EC 1.1.1.100, 2.3.1.85, 2.3.1.86), encoded by A4V11_RS01490 and A4V11_RS01235.
- CoA + H+ + hexadecanoyl-acp <-> Palmitoyl-CoA + ACP in the cytosol. [Acyl-carrier-protein] acetyltransferase, encoded by A4V11_RS01230.
- H+ + Malonyl-CoA + ACP <-> CoA + Malonyl-acyl-carrierprotein- in the cytosol. Malonyl-CoA:[acyl-carrier-protein] S-malonyltransferase (EC 2.3.1.39, 2.3.1.85, 2.3.1.86), encoded by A4V11_RS01230.
- Butyryl-ACP + Malonyl-acyl-carrierprotein- -> CO2 + 3-Oxohexanoyl-[acp] + ACP in the cytosol. butyryl-[acyl-carrier protein]:malonyl-[acyl-carrier-protein] C-acyltransferase (decarboxylating) (EC 2.3.1.179, 2.3.1.180, 2.3.1.41), encoded by A4V11_RS04975 and A4V11_RS01220 and A4V11_RS01240.
- NADP + D-3-Hydroxyhexanoyl-[acp] <-> NADPH + 3-Oxohexanoyl-[acp] in the cytosol. (3R)-3-Hydroxyhexanoyl-[acyl-carrier-protein]:NADP+ oxidoreductase (EC 1.1.1.100, 2.3.1.85, 2.3.1.86), encoded by A4V11_RS01490 and A4V11_RS01235.
- Acetyl-CoA + ACP <-> CoA + Acetyl-ACP in the cytosol. acetyl-CoA:[acyl-carrier-protein] S-acetyltransferase (EC 2.3.1.179, 2.3.1.180, 2.3.1.38), encoded by A4V11_RS04975 and A4V11_RS01220 and A4V11_RS01240.
- Malonyl-acyl-carrierprotein- + Acetyl-ACP -> CO2 + Acetoacetyl-ACP + ACP in the cytosol. Acyl-[acyl-carrier-protein]:malonyl-[acyl-carrier-protein] C-acyltransferase (decarboxylating) (EC 2.3.1.179, 2.3.1.180, 2.3.1.41), encoded by A4V11_RS04975 and A4V11_RS01220 and A4V11_RS01240.
- NADP + (R)-3-Hydroxybutanoyl-[acyl-carrier protein] <-> NADPH + Acetoacetyl-ACP in the cytosol. (3R)-3-Hydroxybutanoyl-[acyl-carrier protein]:NADP+ oxidoreductase (EC 1.1.1.100, 2.3.1.85, 2.3.1.86), encoded by A4V11_RS01490 and A4V11_RS01235.
- H+ + Hexanoyl-ACP + Malonyl-acyl-carrierprotein- -> CO2 + 3-oxooctanoyl-acp + ACP in the cytosol. hexanoyl-[acyl-carrier protein]:malonyl-[acyl-carrier-protein] C-acyltransferase (decarboxylating) (EC 2.3.1.179, 2.3.1.180, 2.3.1.41), encoded by A4V11_RS04975 and A4V11_RS01220 and A4V11_RS01240.
- NADP + (R)-3-Hydroxyoctanoyl-[acyl-carrier protein] <-> NADPH + H+ + 3-oxooctanoyl-acp in the cytosol. (3R)-3-Hydroxyoctanoyl-[acyl-carrier-protein]:NADP+ oxidoreductase (EC 1.1.1.100, 2.3.1.85, 2.3.1.86), encoded by A4V11_RS01490 and A4V11_RS01235.
- Decanoyl-ACP + Malonyl-acyl-carrierprotein- -> CO2 + 3-oxododecanoyl-acp + ACP in the cytosol. Decanoyl-[acyl-carrier protein]:malonyl-[acyl-carrier-protein] C-acyltransferase (decarboxylating) (EC 2.3.1.179, 2.3.1.180, 2.3.1.41), encoded by A4V11_RS04975 and A4V11_RS01220 and A4V11_RS01240.
- NADP + D-3-Hydroxydodecanoyl-[acp] <-> NADPH + 3-oxododecanoyl-acp in the cytosol. (3R)-3-Hydroxydodecanoyl-[acyl-carrier-protein]:NADP+ oxidoreductase (EC 1.1.1.100, 2.3.1.85, 2.3.1.86), encoded by A4V11_RS01490 and A4V11_RS01235.
- Myristoyl-ACP + Malonyl-acyl-carrierprotein- -> CO2 + 3-oxohexadecanoyl-acp + ACP in the cytosol. Tetradecanoyl-[acyl-carrier protein]:malonyl-[acyl-carrier-protein] C-acyltransferase (decarboxylating) (EC 2.3.1.179, 2.3.1.180, 2.3.1.41), encoded by A4V11_RS04975 and A4V11_RS01220 and A4V11_RS01240.
- NADP + R-3-hydroxypalmitoyl-acyl-carrierprotein- <-> NADPH + 3-oxohexadecanoyl-acp in the cytosol. (3R)-3-Hydroxypalmitoyl-[acyl-carrier-protein]:NADP+ oxidoreductase (EC 1.1.1.100, 2.3.1.85, 2.3.1.86), encoded by A4V11_RS01490 and A4V11_RS01235.
- Octanoyl-ACP + Malonyl-acyl-carrierprotein- -> CO2 + 3-oxodecanoyl-acp + ACP in the cytosol. Octanoyl-[acyl-carrier protein]:malonyl-[acyl-carrier-protein] C-acyltransferase (decarboxylating) (EC 2.3.1.179, 2.3.1.180, 2.3.1.41), encoded by A4V11_RS04975 and A4V11_RS01220 and A4V11_RS01240.
- NADP + (R)-3-Hydroxydecanoyl-[acyl-carrier protein] <-> NADPH + H+ + 3-oxodecanoyl-acp in the cytosol. (3R)-3-Hydroxydecanoyl-[acyl-carrier-protein]:NADP+ oxidoreductase (EC 1.1.1.100, 2.3.1.85, 2.3.1.86), encoded by A4V11_RS01490 and A4V11_RS01235.
- NADH + 2 H+ + (2E)-Decenoyl-[acp] -> NAD + Decanoyl-ACP in the cytosol. Decanoyl-[acyl-carrier protein]:malonyl-CoA C-acyltransferase(decarboxylating, oxoacyl- and enoyl-reducing) (EC 1.3.1.9, 2.3.1.86), encoded by A4V11_RS01270.
- NADH + 2 H+ + But-2-enoyl-[acyl-carrier protein] -> NAD + Butyryl-ACP in the cytosol. Butyryl-[acyl-carrier protein]:malonyl-CoA C-acyltransferase(decarboxylating, oxoacyl- and enoyl-reducing) (EC 1.3.1.9, 2.3.1.86), encoded by A4V11_RS01270.
- NADH + H+ + (2E)-Octadecenoyl-[acp] <-> NAD + Stearoyl-[acyl-carrier protein] in the cytosol. rxn07579 (EC 1.3.1.-, 1.3.1.9), encoded by A4V11_RS01270.
- NADH + H+ + (2E)-Octenoyl-[acp] -> NAD + Octanoyl-ACP in the cytosol. Octanoyl-[acyl-carrier protein]:malonyl-CoA C-acyltransferase(decarboxylating, oxoacyl- and enoyl-reducing) (EC 1.3.1.9, 2.3.1.86), encoded by A4V11_RS01270.
- NADH + H+ + (2E)-Hexadecenoyl-[acp] -> NAD + hexadecanoyl-acp in the cytosol. Hexadecanoyl-[acyl-carrier protein]:malonyl-CoA C-acyltransferase(decarboxylating, oxoacyl- and enoyl-reducing) (EC 1.3.1.9, 2.3.1.86), encoded by A4V11_RS01270.
- NADH + 2 H+ + (2E)-Tetradecenoyl-[acp] -> NAD + Myristoyl-ACP in the cytosol. Tetradecanoyl-[acyl-carrier protein]:malonyl-CoA C-acyltransferase(decarboxylating, oxoacyl- and enoyl-reducing) (EC 1.3.1.9, 2.3.1.86), encoded by A4V11_RS01270.
- NADH + H+ + (2E)-Hexenoyl-[acp] -> NAD + Hexanoyl-ACP in the cytosol. Hexanoyl-[acyl-carrier protein]:malonyl-CoA C-acyltransferase(decarboxylating, oxoacyl- and enoyl-reducing) (EC 1.3.1.9, 2.3.1.86), encoded by A4V11_RS01270.